Lactobacillus homohiochii strain DSM 20571 (Tjmoutinho/Lactobacillus): Fatty acid biosynthesis
Organism: Fructilactobacillus fructivorans
18 reactions and 7 genes.
The model file names no subsystems; reactions are grouped by the subsystem or pathway that their identifiers have in BiGG, VMH, KEGG or MetaCyc, so a group may be only a fragment of its pathway.

1. Dodecanoyl-[acyl-carrier protein]:malonyl-CoA C-acyltransferase(decarboxylating, oxoacyl- and enoyl-reducing) (rxn05324_c), EC 1.3.1.9, 2.3.1.86
   NADH + 2 H+ + (2E)-Dodecenoyl-[acp] → NAD + Dodecanoyl-ACP  (cytosol)
   Genes: 33961_._3_._peg_._198

2. dodecanoyl-[acyl-carrier-protein]:malonyl-[acyl-carrier-protein] C-acyltransferase (decarboxylating) (rxn05345_c), EC 2.3.1.179, 2.3.1.180, 2.3.1.41
   Dodecanoyl-ACP + Malonyl-acyl-carrierprotein- → CO2 + 3-oxotetradecanoyl-acp + ACP  (cytosol)
   Genes: (33961_._3_._peg_._1062 or 33961_._3_._peg_._194) and (33961_._3_._peg_._1066 or 33961_._3_._peg_._1067 or 33961_._3_._peg_._196)

3. [Acyl-carrier-protein] acetyltransferase (rxn05458_c)
   CoA + H+ + hexadecanoyl-acp ⇌ Palmitoyl-CoA + ACP  (cytosol)
   Genes: 33961_._3_._peg_._1064

4. Malonyl-CoA:[acyl-carrier-protein] S-malonyltransferase (rxn05465_c), EC 2.3.1.39, 2.3.1.85, 2.3.1.86
   H+ + Malonyl-CoA + ACP ⇌ CoA + Malonyl-acyl-carrierprotein-  (cytosol)
   Genes: 33961_._3_._peg_._1064

5. butyryl-[acyl-carrier protein]:malonyl-[acyl-carrier-protein] C-acyltransferase (decarboxylating) (rxn05346_c), EC 2.3.1.179, 2.3.1.180, 2.3.1.41
   Butyryl-ACP + Malonyl-acyl-carrierprotein- → CO2 + 3-Oxohexanoyl-[acp] + ACP  (cytosol)
   Genes: (33961_._3_._peg_._1062 or 33961_._3_._peg_._194) and (33961_._3_._peg_._1066 or 33961_._3_._peg_._1067 or 33961_._3_._peg_._196)

6. acetyl-CoA:[acyl-carrier-protein] S-acetyltransferase (rxn05349_c), EC 2.3.1.179, 2.3.1.180, 2.3.1.38
   Acetyl-CoA + ACP ⇌ CoA + Acetyl-ACP  (cytosol)
   Genes: (33961_._3_._peg_._1062 or 33961_._3_._peg_._194) and (33961_._3_._peg_._1066 or 33961_._3_._peg_._1067 or 33961_._3_._peg_._196)

7. Acyl-[acyl-carrier-protein]:malonyl-[acyl-carrier-protein] C-acyltransferase (decarboxylating) (rxn05347_c), EC 2.3.1.179, 2.3.1.180, 2.3.1.41
   Malonyl-acyl-carrierprotein- + Acetyl-ACP → CO2 + Acetoacetyl-ACP + ACP  (cytosol)
   Genes: (33961_._3_._peg_._1062 or 33961_._3_._peg_._194) and (33961_._3_._peg_._1066 or 33961_._3_._peg_._1067 or 33961_._3_._peg_._196)

8. hexanoyl-[acyl-carrier protein]:malonyl-[acyl-carrier-protein] C-acyltransferase (decarboxylating) (rxn05350_c), EC 2.3.1.179, 2.3.1.180, 2.3.1.41
   H+ + Hexanoyl-ACP + Malonyl-acyl-carrierprotein- → CO2 + 3-oxooctanoyl-acp + ACP  (cytosol)
   Genes: (33961_._3_._peg_._1062 or 33961_._3_._peg_._194) and (33961_._3_._peg_._1066 or 33961_._3_._peg_._1067 or 33961_._3_._peg_._196)

9. Decanoyl-[acyl-carrier protein]:malonyl-[acyl-carrier-protein] C-acyltransferase (decarboxylating) (rxn05348_c), EC 2.3.1.179, 2.3.1.180, 2.3.1.41
   Decanoyl-ACP + Malonyl-acyl-carrierprotein- → CO2 + 3-oxododecanoyl-acp + ACP  (cytosol)
   Genes: (33961_._3_._peg_._1062 or 33961_._3_._peg_._194) and (33961_._3_._peg_._1066 or 33961_._3_._peg_._1067 or 33961_._3_._peg_._196)

10. Tetradecanoyl-[acyl-carrier protein]:malonyl-[acyl-carrier-protein] C-acyltransferase (decarboxylating) (rxn05344_c), EC 2.3.1.179, 2.3.1.180, 2.3.1.41
   Myristoyl-ACP + Malonyl-acyl-carrierprotein- → CO2 + 3-oxohexadecanoyl-acp + ACP  (cytosol)
   Genes: (33961_._3_._peg_._1062 or 33961_._3_._peg_._194) and (33961_._3_._peg_._1066 or 33961_._3_._peg_._1067 or 33961_._3_._peg_._196)

11. Octanoyl-[acyl-carrier protein]:malonyl-[acyl-carrier-protein] C-acyltransferase (decarboxylating) (rxn05343_c), EC 2.3.1.179, 2.3.1.180, 2.3.1.41
   Octanoyl-ACP + Malonyl-acyl-carrierprotein- → CO2 + 3-oxodecanoyl-acp + ACP  (cytosol)
   Genes: (33961_._3_._peg_._1062 or 33961_._3_._peg_._194) and (33961_._3_._peg_._1066 or 33961_._3_._peg_._1067 or 33961_._3_._peg_._196)

12. Decanoyl-[acyl-carrier protein]:malonyl-CoA C-acyltransferase(decarboxylating, oxoacyl- and enoyl-reducing) (rxn05327_c), EC 1.3.1.9, 2.3.1.86
   NADH + 2 H+ + (2E)-Decenoyl-[acp] → NAD + Decanoyl-ACP  (cytosol)
   Genes: 33961_._3_._peg_._198

13. Butyryl-[acyl-carrier protein]:malonyl-CoA C-acyltransferase(decarboxylating, oxoacyl- and enoyl-reducing) (rxn05322_c), EC 1.3.1.9, 2.3.1.86
   NADH + 2 H+ + But-2-enoyl-[acyl-carrier protein] → NAD + Butyryl-ACP  (cytosol)
   Genes: 33961_._3_._peg_._198

14. rxn07579 (rxn07579_c), EC 1.3.1.-, 1.3.1.9
   NADH + H+ + (2E)-Octadecenoyl-[acp] ⇌ NAD + Stearoyl-[acyl-carrier protein]  (cytosol)
   Genes: 33961_._3_._peg_._198

15. Octanoyl-[acyl-carrier protein]:malonyl-CoA C-acyltransferase(decarboxylating, oxoacyl- and enoyl-reducing) (rxn05325_c), EC 1.3.1.9, 2.3.1.86
   NADH + H+ + (2E)-Octenoyl-[acp] → NAD + Octanoyl-ACP  (cytosol)
   Genes: 33961_._3_._peg_._198

16. Hexadecanoyl-[acyl-carrier protein]:malonyl-CoA C-acyltransferase(decarboxylating, oxoacyl- and enoyl-reducing) (rxn05328_c), EC 1.3.1.9, 2.3.1.86
   NADH + H+ + (2E)-Hexadecenoyl-[acp] → NAD + hexadecanoyl-acp  (cytosol)
   Genes: 33961_._3_._peg_._198

17. Tetradecanoyl-[acyl-carrier protein]:malonyl-CoA C-acyltransferase(decarboxylating, oxoacyl- and enoyl-reducing) (rxn05323_c), EC 1.3.1.9, 2.3.1.86
   NADH + 2 H+ + (2E)-Tetradecenoyl-[acp] → NAD + Myristoyl-ACP  (cytosol)
   Genes: 33961_._3_._peg_._198

18. Hexanoyl-[acyl-carrier protein]:malonyl-CoA C-acyltransferase(decarboxylating, oxoacyl- and enoyl-reducing) (rxn05326_c), EC 1.3.1.9, 2.3.1.86
   NADH + H+ + (2E)-Hexenoyl-[acp] → NAD + Hexanoyl-ACP  (cytosol)
   Genes: 33961_._3_._peg_._198

Genes: 33961_._3_._peg_._1062, 33961_._3_._peg_._194, 33961_._3_._peg_._1066, 33961_._3_._peg_._1067, 33961_._3_._peg_._196, 33961_._3_._peg_._198, 33961_._3_._peg_._1064